A KEGG organism pathway
Organism: Streptomyces endophytica (Prokaryotes > Bacteria > Actinomycetota > Streptomyces)
Projected from a reference pathway through KEGG orthologs, so not all of it need apply to this organism.

Reaction sequence 1:
1) 2-Oxoglutarate + Enzyme N6-(lipoyl)lysine => [Dihydrolipoyllysine-residue succinyltransferase] S-succinyldihydrolipoyllysine. 2-Oxoglutarate + Thiamin diphosphate <=> 3-Carboxy-1-hydroxypropyl-ThPP + CO2 (R00621, EC 1.2.4.2). Catalysed by multifunctional 2-oxoglutarate metabolism enzyme: OJ254_03050. Then: 3-Carboxy-1-hydroxypropyl-ThPP + Enzyme N6-(lipoyl)lysine <=> [Dihydrolipoyllysine-residue succinyltransferase] S-succinyldihydrolipoyllysine + Thiamin diphosphate (R03316, EC 1.2.4.2). Catalysed by multifunctional 2-oxoglutarate metabolism enzyme: OJ254_03050. Alternatively: 2-Oxoglutarate + Enzyme N6-(lipoyl)lysine <=> [Dihydrolipoyllysine-residue succinyltransferase] S-succinyldihydrolipoyllysine + CO2 (R01700, EC 1.2.4.2). Catalysed by multifunctional 2-oxoglutarate metabolism enzyme: OJ254_03050.
2) [Dihydrolipoyllysine-residue succinyltransferase] S-succinyldihydrolipoyllysine => Succinyl-CoA + Enzyme N6-(dihydrolipoyl)lysine. Succinyl-CoA + Enzyme N6-(dihydrolipoyl)lysine <=> CoA + [Dihydrolipoyllysine-residue succinyltransferase] S-succinyldihydrolipoyllysine (R02570, EC 2.3.1.61). Catalysed by multifunctional 2-oxoglutarate metabolism enzyme: OJ254_03050.
3) Enzyme N6-(dihydrolipoyl)lysine => Enzyme N6-(lipoyl)lysine. Enzyme N6-(dihydrolipoyl)lysine + NAD+ <=> Enzyme N6-(lipoyl)lysine + NADH + H+ (R07618, EC 1.8.1.4). Catalysed by dihydrolipoyl dehydrogenase: lpdA (OJ254_17205).
- Alternative to steps 1-2: 2-Oxoglutarate <=> Succinyl-CoA. 2 Reduced ferredoxin + Succinyl-CoA + CO2 + 2 H+ <=> 2 Oxidized ferredoxin + 2-Oxoglutarate + CoA (R01197, EC 1.2.7.11, 1.2.7.3). Catalysed by 2-oxoglutarate/2-oxoacid ferredoxin oxidoreductase subunit alpha: OJ254_11005; 2-oxoglutarate/2-oxoacid ferredoxin oxidoreductase subunit beta: OJ254_11000.
4) Succinyl-CoA <=> Succinate. ATP + Succinate + CoA <=> ADP + Orthophosphate + Succinyl-CoA (R00405, EC 6.2.1.5). Catalysed by succinyl-CoA synthetase alpha subunit: sucD (OJ254_05310); succinyl-CoA synthetase beta subunit: sucC (OJ254_05315).
5) Succinate <=> Fumarate. Quinone + Succinate <=> Hydroquinone + Fumarate (R02164, EC 1.3.5.1). Catalysed by succinate dehydrogenase flavoprotein subunit: OJ254_03980, OJ254_17880; succinate dehydrogenase iron-sulfur subunit: OJ254_03985, OJ254_04980, OJ254_17875; succinate dehydrogenase cytochrome b subunit: sdhC (OJ254_04965), OJ254_17885; succinate dehydrogenase membrane anchor subunit: OJ254_04970.
6) Fumarate <=> (S)-Malate. (S)-Malate <=> Fumarate + H2O (R01082, EC 4.2.1.2). Catalysed by fumarate hydratase, class I: OJ254_04110.
7) (S)-Malate <=> Oxaloacetate. (S)-Malate + NAD+ <=> Oxaloacetate + NADH + H+ (R00342, EC 1.1.1.37). Catalysed by malate dehydrogenase: OJ254_05240.

Reaction sequence 2:
1) beta-D-Glucose 6-phosphate => D-Glucono-1,5-lactone 6-phosphate. beta-D-Glucose 6-phosphate + NADP+ <=> D-Glucono-1,5-lactone 6-phosphate + NADPH + H+ (R02736, EC 1.1.1.363, 1.1.1.49). Catalysed by glucose-6-phosphate 1-dehydrogenase: zwf (OJ254_18440). Alternatively: beta-D-Glucose 6-phosphate + NAD+ <=> D-Glucono-1,5-lactone 6-phosphate + NADH + H+ (R10907, EC 1.1.1.363). Catalysed by glucose-6-phosphate 1-dehydrogenase: zwf.
2) D-Glucono-1,5-lactone 6-phosphate => 6-Phospho-D-gluconate. D-Glucono-1,5-lactone 6-phosphate + H2O <=> 6-Phospho-D-gluconate (R02035, EC 3.1.1.31). Catalysed by 6-phosphogluconolactonase: pgl (OJ254_18430); 6-phosphogluconolactonase: OJ254_27035.
3) 6-Phospho-D-gluconate => D-Ribulose 5-phosphate. 6-Phospho-D-gluconate + NADP+ <=> D-Ribulose 5-phosphate + CO2 + NADPH + H+ (R01528, EC 1.1.1.44). Catalysed by 6-phosphogluconate dehydrogenase: gnd (OJ254_08930). Alternatively: 6-Phospho-D-gluconate + NAD+ <=> D-Ribulose 5-phosphate + CO2 + NADH + H+ (R10221, EC 1.1.1.343). Catalysed by 6-phosphogluconate dehydrogenase: gnd.

Reaction sequence 3:
1) Glycine + Lipoylprotein <=> [Protein]-S8-aminomethyldihydrolipoyllysine + CO2 (R03425, EC 1.4.4.2). Catalysed by glycine cleavage system P protein (glycine dehydrogenase): gcvP (OJ254_22630).
2) [Protein]-S8-aminomethyldihydrolipoyllysine + Tetrahydrofolate <=> Dihydrolipoylprotein + 5,10-Methylenetetrahydrofolate + Ammonia (R04125, EC 2.1.2.10). Catalysed by glycine cleavage system T protein (aminomethyltransferase): gcvT (OJ254_02250).
3) Dihydrolipoylprotein => Lipoylprotein. Dihydrolipoylprotein + NAD+ <=> Lipoylprotein + NADH + H+ (R03815, EC 1.8.1.4). Catalysed by dihydrolipoyl dehydrogenase: lpdA.
4) From the substrate of step 2: Glycine + Tetrahydrofolate => Ammonia + 5,10-Methylenetetrahydrofolate. Glycine + Tetrahydrofolate + NAD+ <=> 5,10-Methylenetetrahydrofolate + Ammonia + CO2 + NADH + H+ (R01221, EC 1.4.1.27). Catalysed by glycine cleavage system P protein (glycine dehydrogenase): gcvP; dihydrolipoyl dehydrogenase: lpdA; glycine cleavage system T protein (aminomethyltransferase): gcvT.

Reaction sequence 4:
1) 3-Phospho-D-glycerate => 3-Phosphonooxypyruvate. 3-Phospho-D-glycerate + NAD+ <=> 3-Phosphonooxypyruvate + NADH + H+ (R01513, EC 1.1.1.95). Catalysed by D-3-phosphoglycerate dehydrogenase / 2-oxoglutarate reductase: serA (OJ254_01750), OJ254_26755.
2) 3-Phosphonooxypyruvate => O-Phospho-L-serine. O-Phospho-L-serine + 2-Oxoglutarate <=> 3-Phosphonooxypyruvate + L-Glutamate (R04173, EC 2.6.1.52). Catalysed by phosphoserine aminotransferase: serC (OJ254_05740).
3) O-Phospho-L-serine => L-Serine. O-Phospho-L-serine + H2O <=> L-Serine + Orthophosphate (R00582, EC 3.1.3.3). Catalysed by phosphoserine phosphatase: OJ254_08690, serB (OJ254_18990).

Reaction sequence 5:
1) Acetyl-CoA <=> Acetyl phosphate. Acetyl-CoA + Orthophosphate <=> CoA + Acetyl phosphate (R00230, EC 2.3.1.8). Catalysed by phosphate acetyltransferase: pta (OJ254_02495).
2) Acetyl phosphate <=> Acetate. ATP + Acetate <=> ADP + Acetyl phosphate (R00315, EC 2.7.2.1). Catalysed by acetate kinase: OJ254_02500.

Reaction sequence 6 (genes listed for only part of it):
1) alpha-D-Glucose => alpha-D-Glucose 6-phosphate. ATP + alpha-D-Glucose <=> ADP + alpha-D-Glucose 6-phosphate (R01786, EC 2.7.1.2). Catalysed by glucokinase: OJ254_05945, OJ254_21575, OJ254_28980. Alternatively: Polyphosphate + alpha-D-Glucose <=> Polyphosphate + alpha-D-Glucose 6-phosphate (R02189, EC 2.7.1.63). Catalysed by polyphosphate glucokinase: OJ254_04060.
2) alpha-D-Glucose 6-phosphate <=> D-Fructose 6-phosphate (R13199, EC 5.3.1.9). Catalysed by glucose-6-phosphate isomerase: pgi (OJ254_18425).
3) D-Fructose 6-phosphate => D-Fructose 1,6-bisphosphate. ATP + D-Fructose 6-phosphate <=> ADP + D-Fructose 1,6-bisphosphate (R00756, EC 2.7.1.11). Catalysed by ATP-dependent phosphofructokinase / diphosphate-dependent phosphofructokinase: OJ254_02490, OJ254_17505, OJ254_24835.
4) D-Fructose 1,6-bisphosphate <=> Glycerone phosphate + D-Glyceraldehyde 3-phosphate (R01068, EC 4.1.2.13). Catalysed by fructose-bisphosphate aldolase, class II: fbaA (OJ254_10095), OJ254_27630.
5) Glycerone phosphate <=> D-Glyceraldehyde 3-phosphate. D-Glyceraldehyde 3-phosphate <=> Glycerone phosphate (R01015, EC 5.3.1.1). Catalysed by triosephosphate isomerase (TIM): tpiA (OJ254_18410).
6) D-Glyceraldehyde 3-phosphate <=> 3-Phospho-D-glyceroyl phosphate. D-Glyceraldehyde 3-phosphate + Orthophosphate + NAD+ <=> 3-Phospho-D-glyceroyl phosphate + NADH + H+ (R01061, EC 1.2.1.12). Catalysed by glyceraldehyde 3-phosphate dehydrogenase (phosphorylating): gap (OJ254_18400), OJ254_23955.
7) 3-Phospho-D-glyceroyl phosphate <=> 3-Phospho-D-glycerate. ATP + 3-Phospho-D-glycerate <=> ADP + 3-Phospho-D-glyceroyl phosphate (R01512, EC 2.7.2.3). Catalysed by phosphoglycerate kinase: OJ254_18405.
8) 3-Phospho-D-glycerate <=> 2-Phospho-D-glycerate. Reaction R01518. No gene is listed for this step.
9) 2-Phospho-D-glycerate <=> Phosphoenolpyruvate. 2-Phospho-D-glycerate <=> Phosphoenolpyruvate + H2O (R00658, EC 4.2.1.11). Catalysed by enolase 1/2/3: eno (OJ254_12840).
10) Phosphoenolpyruvate => Pyruvate. ATP + Pyruvate <=> ADP + Phosphoenolpyruvate (R00200, EC 2.7.1.40). Catalysed by pyruvate kinase: pyk (OJ254_02505), pyk (OJ254_18095).

Reaction sequence 7 (genes listed for only part of it):
1) beta-D-Glucose 6-phosphate => D-Glucono-1,5-lactone 6-phosphate. Reaction R02736 (zwf), as in step 1 of reaction sequence 2. Alternatively: Reaction R10907 (zwf), as in step 1 of reaction sequence 2.
2) D-Glucono-1,5-lactone 6-phosphate => 6-Phospho-D-gluconate. Reaction R02035 (pgl, OJ254_27035), as in step 2 of reaction sequence 2.
3) 6-Phospho-D-gluconate => D-Ribulose 5-phosphate. Reaction R01528 (gnd), as in step 3 of reaction sequence 2. Alternatively: Reaction R10221 (gnd), as in step 3 of reaction sequence 2.
4) D-Ribulose 5-phosphate <=> D-Xylulose 5-phosphate (R01529, EC 5.1.3.1). Catalysed by ribulose-phosphate 3-epimerase: rpe (OJ254_21145).
5) From the product of step 3: D-Ribulose 5-phosphate <=> D-Ribose 5-phosphate. D-Ribose 5-phosphate <=> D-Ribulose 5-phosphate (R01056, EC 5.3.1.6). Catalysed by ribose 5-phosphate isomerase B: OJ254_14945.
6) D-Ribose 5-phosphate + D-Xylulose 5-phosphate <=> Sedoheptulose 7-phosphate + D-Glyceraldehyde 3-phosphate. Reaction R01641. No gene is listed for this step.
7) Sedoheptulose 7-phosphate + D-Glyceraldehyde 3-phosphate <=> D-Erythrose 4-phosphate + D-Fructose 6-phosphate (R08575, EC 2.2.1.2). Catalysed by transaldolase: OJ254_02045, tal (OJ254_18445).
8) D-Erythrose 4-phosphate + D-Xylulose 5-phosphate <=> D-Fructose 6-phosphate + D-Glyceraldehyde 3-phosphate. Reaction R01067. No gene is listed for this step.
9) D-Fructose 6-phosphate <=> alpha-D-Glucose 6-phosphate. Reaction R13199 (pgi), as in step 2 of reaction sequence 6.
10) alpha-D-Glucose 6-phosphate <=> beta-D-Glucose 6-phosphate (R02739, EC 5.3.1.9). Catalysed by glucose-6-phosphate isomerase: pgi.

Reaction sequence 8 (genes listed for only part of it):
1) CO2 + D-Ribulose 1,5-bisphosphate => 3-Phospho-D-glycerate. Reaction R00024. No gene is listed for this step.
2) 3-Phospho-D-glycerate <=> 3-Phospho-D-glyceroyl phosphate. Reaction R01512 (OJ254_18405), as in step 7 of reaction sequence 6.
3) 3-Phospho-D-glyceroyl phosphate <=> D-Glyceraldehyde 3-phosphate. Reaction R01061 (gap, OJ254_23955), as in step 6 of reaction sequence 6.
4) D-Glyceraldehyde 3-phosphate <=> Glycerone phosphate. Reaction R01015 (tpiA), as in step 5 of reaction sequence 6.
5) D-Glyceraldehyde 3-phosphate + Glycerone phosphate <=> D-Fructose 1,6-bisphosphate. Reaction R01068 (fbaA, OJ254_27630), as in step 4 of reaction sequence 6.
6) D-Fructose 1,6-bisphosphate => D-Fructose 6-phosphate. D-Fructose 1,6-bisphosphate + H2O <=> D-Fructose 6-phosphate + Orthophosphate (R00762, EC 3.1.3.11). Catalysed by fructose-1,6-bisphosphatase II: glpX (OJ254_04095).
7) D-Fructose 6-phosphate + D-Glyceraldehyde 3-phosphate <=> D-Erythrose 4-phosphate + D-Xylulose 5-phosphate. Reaction R01067. No gene is listed for this step.
8) D-Erythrose 4-phosphate + Glycerone phosphate => Sedoheptulose 1,7-bisphosphate. Sedoheptulose 1,7-bisphosphate <=> Glycerone phosphate + D-Erythrose 4-phosphate (R01829, EC 4.1.2.13). Catalysed by fructose-bisphosphate aldolase, class II: fbaA, OJ254_27630.
9) From the product of step 7: D-Erythrose 4-phosphate + D-Fructose 6-phosphate <=> Sedoheptulose 7-phosphate + D-Glyceraldehyde 3-phosphate. Reaction R08575 (OJ254_02045, tal), as in step 7 of reaction sequence 7.
10) From the product of step 8: Sedoheptulose 1,7-bisphosphate => Sedoheptulose 7-phosphate. Reaction R01845. No gene is listed for this step.
11) Sedoheptulose 7-phosphate + D-Glyceraldehyde 3-phosphate <=> D-Ribose 5-phosphate + D-Xylulose 5-phosphate. Reaction R01641. No gene is listed for this step.
12) D-Ribose 5-phosphate <=> D-Ribulose 5-phosphate. Reaction R01056 (OJ254_14945), as in step 5 of reaction sequence 7.
13) From the product of step 11: D-Xylulose 5-phosphate <=> D-Ribulose 5-phosphate. Reaction R01529 (rpe), as in step 4 of reaction sequence 7.
14) D-Ribulose 5-phosphate => D-Ribulose 1,5-bisphosphate. Reaction R01523. No gene is listed for this step.

Reaction sequence 9 (genes listed for only part of it):
1) Acetyl-CoA + Oxaloacetate <=> Citrate. Citrate + CoA <=> Acetyl-CoA + H2O + Oxaloacetate (R00351, EC 2.3.3.1). Catalysed by citrate synthase: OJ254_00235, OJ254_00240, OJ254_05615, OJ254_14575.
2) Citrate => Isocitrate. Reaction R01325 then R01900 or R01324. No gene is listed for this step.
3) Isocitrate => 2-Oxoglutarate. Isocitrate + NADP+ <=> Oxalosuccinate + NADPH + H+ (R01899, EC 1.1.1.42). Catalysed by isocitrate dehydrogenase: OJ254_21450. Then: Oxalosuccinate <=> 2-Oxoglutarate + CO2 (R00268, EC 1.1.1.42). Catalysed by isocitrate dehydrogenase: OJ254_21450. Alternatively: Isocitrate + NADP+ <=> 2-Oxoglutarate + CO2 + NADPH + H+ (R00267, EC 1.1.1.42). Catalysed by isocitrate dehydrogenase: OJ254_21450.
4) 2-Oxoglutarate + Enzyme N6-(lipoyl)lysine => [Dihydrolipoyllysine-residue succinyltransferase] S-succinyldihydrolipoyllysine. Reaction R00621 (OJ254_03050), as in step 1 of reaction sequence 1. Then: Reaction R03316 (OJ254_03050), as in step 1 of reaction sequence 1. Alternatively: Reaction R01700 (OJ254_03050), as in step 1 of reaction sequence 1.
5) [Dihydrolipoyllysine-residue succinyltransferase] S-succinyldihydrolipoyllysine => Succinyl-CoA + Enzyme N6-(dihydrolipoyl)lysine. Reaction R02570 (OJ254_03050), as in step 2 of reaction sequence 1.
6) Enzyme N6-(dihydrolipoyl)lysine => Enzyme N6-(lipoyl)lysine. Reaction R07618 (lpdA), as in step 3 of reaction sequence 1.
- Alternative to steps 4-5: 2-Oxoglutarate <=> Succinyl-CoA. Reaction R01197 (OJ254_11005, OJ254_11000), as in the alternative to steps 1-2 of reaction sequence 1.
7) Succinyl-CoA <=> Succinate. Reaction R00405 (sucD, sucC), as in step 4 of reaction sequence 1.
8) Succinate <=> Fumarate. Reaction R02164 (OJ254_03980, OJ254_17880, OJ254_03985, OJ254_04980, OJ254_17875, sdhC, OJ254_17885, OJ254_04970), as in step 5 of reaction sequence 1.
9) Fumarate <=> (S)-Malate. Reaction R01082 (OJ254_04110), as in step 6 of reaction sequence 1.
10) (S)-Malate <=> Oxaloacetate. Reaction R00342 (OJ254_05240), as in step 7 of reaction sequence 1.

Reaction sequence 10 (genes listed for only part of it):
1) D-Gluconic acid => 2-Dehydro-3-deoxy-D-gluconate. Reaction R01538. No gene is listed for this step.
2) 2-Dehydro-3-deoxy-D-gluconate => 2-Dehydro-3-deoxy-6-phospho-D-gluconate. ATP + 2-Dehydro-3-deoxy-D-gluconate <=> ADP + 2-Dehydro-3-deoxy-6-phospho-D-gluconate (R01541, EC 2.7.1.45). Catalysed by 2-dehydro-3-deoxygluconokinase: OJ254_04330, OJ254_16240.
3) 2-Dehydro-3-deoxy-6-phospho-D-gluconate <=> D-Glyceraldehyde 3-phosphate + Pyruvate (R05605, EC 4.1.2.14). Catalysed by 2-dehydro-3-deoxyphosphogluconate aldolase / (4S)-4-hydroxy-2-oxoglutarate aldolase: eda (OJ254_16640), OJ254_29040.
4) D-Glyceraldehyde 3-phosphate <=> 3-Phospho-D-glyceroyl phosphate. Reaction R01061 (gap, OJ254_23955), as in step 6 of reaction sequence 6.
5) 3-Phospho-D-glyceroyl phosphate <=> 3-Phospho-D-glycerate. Reaction R01512 (OJ254_18405), as in step 7 of reaction sequence 6.

Reaction sequence 11:
1) Propanoyl-CoA => (S)-Methylmalonyl-CoA. ATP + Propanoyl-CoA + HCO3- <=> ADP + Orthophosphate + (S)-Methylmalonyl-CoA (R01859, EC 6.4.1.3). Catalysed by acetyl-CoA/propionyl-CoA/long-chain acyl-CoA carboxylase, biotin carboxylase, biotin carboxyl carrier protein: OJ254_04640; acyl-CoA carboxylase epsilon subunit: OJ254_04585.
2) (S)-Methylmalonyl-CoA => (R)-Methylmalonyl-CoA. (R)-Methylmalonyl-CoA <=> (S)-Methylmalonyl-CoA (R02765, EC 5.1.99.1). Catalysed by methylmalonyl-CoA/ethylmalonyl-CoA epimerase: mce (OJ254_02655).
3) (R)-Methylmalonyl-CoA <=> Succinyl-CoA (R00833, EC 5.4.99.2). Catalysed by methylmalonyl-CoA mutase: scpA (OJ254_27725); methylmalonyl-CoA mutase, N-terminal domain: OJ254_04930.

Further reactions:
- Acetyl-CoA => Malonyl-CoA. ATP + Acetyl-CoA + HCO3- <=> ADP + Orthophosphate + Malonyl-CoA (R00742, EC 6.4.1.2). Catalysed by acetyl-CoA/propionyl-CoA/long-chain acyl-CoA carboxylase, biotin carboxylase, biotin carboxyl carrier protein: OJ254_04640.
- 3-Hydroxypropionyl-CoA => Propenoyl-CoA. 3-Hydroxypropionyl-CoA <=> Propenoyl-CoA + H2O (R03045, EC 4.2.1.17). Catalysed by 3-hydroxyacyl-CoA dehydrogenase / enoyl-CoA hydratase / 3-hydroxybutyryl-CoA epimerase: OJ254_27565.
- Crotonoyl-CoA <=> (S)-3-Hydroxybutanoyl-CoA. (S)-3-Hydroxybutanoyl-CoA <=> Crotonoyl-CoA + H2O (R03026, EC 4.2.1.17). Catalysed by 3-hydroxyacyl-CoA dehydrogenase / enoyl-CoA hydratase / 3-hydroxybutyryl-CoA epimerase: OJ254_27565.
- (S)-3-Hydroxybutanoyl-CoA <=> Acetoacetyl-CoA. (S)-3-Hydroxybutanoyl-CoA + NAD+ <=> Acetoacetyl-CoA + NADH + H+ (R01975, EC 1.1.1.35). Catalysed by 3-hydroxyacyl-CoA dehydrogenase / enoyl-CoA hydratase / 3-hydroxybutyryl-CoA epimerase: OJ254_27565.
- Acetoacetyl-CoA <=> Acetyl-CoA. 2 Acetyl-CoA <=> CoA + Acetoacetyl-CoA (R00238, EC 2.3.1.16, 2.3.1.9). Catalysed by acetyl-CoA C-acetyltransferase: OJ254_02650, OJ254_12925, OJ254_16460, OJ254_22310, OJ254_27570.
- Acetyl-CoA <=> Pyruvate. 2 Reduced ferredoxin + Acetyl-CoA + CO2 + 2 H+ <=> 2 Oxidized ferredoxin + Pyruvate + CoA (R01196, EC 1.2.7.11). Catalysed by 2-oxoglutarate/2-oxoacid ferredoxin oxidoreductase subunit alpha: OJ254_11005; 2-oxoglutarate/2-oxoacid ferredoxin oxidoreductase subunit beta: OJ254_11000.
- (2S)-Ethylmalonyl-CoA <=> (2R)-Ethylmalonyl-CoA (R09979, EC 5.1.99.1). Catalysed by methylmalonyl-CoA/ethylmalonyl-CoA epimerase: mce.
- (2R)-Ethylmalonyl-CoA <=> (2S)-Methylsuccinyl-CoA (R09292, EC 5.4.99.63). Catalysed by ethylmalonyl-CoA mutase: OJ254_28095.
- Hydrogen peroxide => Oxygen. 2 Hydrogen peroxide <=> Oxygen + 2 H2O (R00009, EC 1.11.1.6). Catalysed by catalase: OJ254_03435, OJ254_29215.
- Glycine => L-Serine. 5,10-Methylenetetrahydrofolate + Glycine + H2O <=> Tetrahydrofolate + L-Serine (R00945, EC 2.1.2.1). Catalysed by glycine hydroxymethyltransferase: OJ254_02820.
- (S)-Malate <=> Pyruvate. (S)-Malate + NAD+ <=> Pyruvate + CO2 + NADH + H+ (R00214, EC 1.1.1.38). Catalysed by malate dehydrogenase (oxaloacetate-decarboxylating): OJ254_13610.
- Acetate => Acetyl-CoA. ATP + Acetate + CoA <=> AMP + Diphosphate + Acetyl-CoA (R00235, EC 6.2.1.1). Catalysed by acetyl-CoA synthetase: acs (OJ254_07480).
- 10-Formyltetrahydrofolate => 5,10-Methenyltetrahydrofolate. 5,10-Methenyltetrahydrofolate + H2O <=> 10-Formyltetrahydrofolate + H+ (R01655, EC 3.5.4.9). Catalysed by methylenetetrahydrofolate dehydrogenase (NADP+) / methenyltetrahydrofolate cyclohydrolase: OJ254_05270.
- 5,10-Methenyltetrahydrofolate => 5,10-Methylenetetrahydrofolate. 5,10-Methylenetetrahydrofolate + NADP+ <=> 5,10-Methenyltetrahydrofolate + NADPH (R01220, EC 1.5.1.5). Catalysed by methylenetetrahydrofolate dehydrogenase (NADP+) / methenyltetrahydrofolate cyclohydrolase: OJ254_05270.
- 5,10-Methylenetetrahydrofolate => 5-Methyltetrahydrofolate. 5-Methyltetrahydrofolate + NAD+ <=> 5,10-Methylenetetrahydrofolate + NADH + H+ (R07168, EC 1.5.1.54). Catalysed by methylenetetrahydrofolate reductase (NADH): metF (OJ254_17580).
- 3-Oxopropanoate => Acetyl-CoA. 3-Oxopropanoate + CoA + NAD+ <=> Acetyl-CoA + CO2 + NADH + H+ (R00705, EC 1.2.1.18, 1.2.1.27). Catalysed by malonate-semialdehyde dehydrogenase (acetylating) / methylmalonate-semialdehyde dehydrogenase: OJ254_14645.
- 3-Oxopropanoate => Acetyl-CoA. 3-Oxopropanoate + CoA + NADP+ <=> Acetyl-CoA + CO2 + NADPH + H+ (R00706, EC 1.2.1.18). Catalysed by malonate-semialdehyde dehydrogenase (acetylating) / methylmalonate-semialdehyde dehydrogenase: OJ254_14645.
- D-Ribose 5-phosphate <=> 5-Phospho-alpha-D-ribose 1-diphosphate. ATP + D-Ribose 5-phosphate <=> AMP + 5-Phospho-alpha-D-ribose 1-diphosphate (R01049, EC 2.7.6.1). Catalysed by ribose-phosphate pyrophosphokinase: OJ254_12680.
- (S)-Malate <=> Acetyl-CoA + Glyoxylate. (S)-Malate + CoA <=> Acetyl-CoA + H2O + Glyoxylate (R00472, EC 2.3.3.9). Catalysed by malate synthase: aceB (OJ254_29125).
- Pyruvate => Acetyl-CoA. Pyruvate + CoA + NAD+ <=> Acetyl-CoA + CO2 + NADH + H+ (R00209, EC 1.2.1.104). Catalysed by pyruvate dehydrogenase E1 component: aceE (OJ254_16175); dihydrolipoyl dehydrogenase: lpdA; pyruvate dehydrogenase E2 component (dihydrolipoyllysine-residue acetyltransferase): sucB (OJ254_17200).
- Crotonoyl-CoA => Butanoyl-CoA. Butanoyl-CoA + NADP+ <=> Crotonoyl-CoA + NADPH + H+ (R09738, EC 1.3.1.86). Catalysed by crotonyl-CoA reductase: ccrA (OJ254_28090), ccrA (OJ254_30590).
- (S)-3-Hydroxybutanoyl-CoA <=> Acetoacetyl-CoA. (S)-3-Hydroxybutanoyl-CoA + NADP+ <=> Acetoacetyl-CoA + NADPH + H+ (R01976, EC 1.1.1.157). Catalysed by 3-hydroxybutyryl-CoA dehydrogenase: OJ254_20495, OJ254_28075.
- 2-Oxoglutarate => Succinyl-CoA. 2-Oxoglutarate + CoA + NAD+ <=> Succinyl-CoA + CO2 + NADH + H+ (R08549, EC 1.2.1.105). Catalysed by dihydrolipoyl dehydrogenase: lpdA; multifunctional 2-oxoglutarate metabolism enzyme: OJ254_03050.
- alpha-D-Glucose 6-phosphate <=> beta-D-Fructose 6-phosphate (R02740, EC 5.3.1.9). Catalysed by glucose-6-phosphate isomerase: pgi.
- L-Serine => Ammonia + Pyruvate. L-Serine <=> Pyruvate + Ammonia (R00220, EC 4.3.1.17, 4.3.1.19). Catalysed by L-serine dehydratase: OJ254_02275; threonine dehydratase: ilvA (OJ254_04430).
- Formate => CO2. Formate + NAD+ <=> H+ + CO2 + NADH (R00519, EC 1.17.1.9). Catalysed by formate dehydrogenase major subunit: OJ254_25850; formate dehydrogenase iron-sulfur subunit: OJ254_25855; formate dehydrogenase subunit gamma: OJ254_19940.
- D-Gluconic acid => 6-Phospho-D-gluconate. ATP + D-Gluconic acid <=> ADP + 6-Phospho-D-gluconate (R01737, EC 2.7.1.12). Catalysed by gluconokinase: OJ254_04915.
- Formaldehyde => Formate. S-(Hydroxymethyl)glutathione + NAD+ <=> S-Formylglutathione + NADH + H+ (R06983, EC 1.1.1.284). Catalysed by S-(hydroxymethyl)glutathione dehydrogenase / alcohol dehydrogenase: OJ254_16605, OJ254_19705.
- Links beta-D-Glucose and D-Glucono-1,5-lactone. beta-D-Glucose + NAD+ <=> D-Glucono-1,5-lactone + NADH + H+ (R01520, EC 1.1.1.47). Catalysed by glucose 1-dehydrogenase: OJ254_21790.
- Links beta-D-Glucose and D-Glucono-1,5-lactone. beta-D-Glucose + NADP+ <=> D-Glucono-1,5-lactone + NADPH + H+ (R01521, EC 1.1.1.47). Catalysed by glucose 1-dehydrogenase: OJ254_21790.

Name of this pathway: Carbon metabolism - Streptomyces endophytica
KEGG pathway seng01200
Class: Pathway map

Carbon metabolism is the most basic aspect of life. This map presents an overall view of central carbon metabolism, where the number of carbons is shown for each compound denoted by a circle, excluding a cofactor (CoA, CoM, THF, or THMPT) that is replaced by an asterisk. The map contains carbon utilization pathways of glycolysis (map00010), pentose phosphate pathway (map00030), and citrate cycle (map00020), and six known carbon fixation pathways (map00710 and map00720) as well as some pathways of methane metabolism (map00680). The six carbon fixation pathways are: (1) reductive pentose phosphate cycle (Calvin cycle) in plants and cyanobacteria that perform oxygenic photosynthesis, (2) reductive citrate cycle in photosynthetic green sulfur bacteria and some chemolithoautotrophs, (3) 3-hydroxypropionate bi-cycle in photosynthetic green nonsulfur bacteria, two variants of 4-hydroxybutyrate pathways in Crenarchaeota called (4) hydroxypropionate-hydroxybutyrate cycle and (5) dicarboxylate-hydroxybutyrate cycle, and (6) reductive acetyl-CoA pathway in methanogenic bacteria.

Modules complete in this genome:
- Serine biosynthesis, glycerate-3P => serine (M00020)
- Citrate cycle, second carbon oxidation, 2-oxoglutarate => oxaloacetate (M00011)
- PRPP biosynthesis, ribose-5P => PRPP (M00005)
- Pentose phosphate pathway, oxidative phase, glucose-6P => ribulose-5P (M00006)
- Glycine cleavage system (M00621)
- Phosphate acetyltransferase-acetate kinase pathway, acetyl-CoA => acetate (M00579)
- Pyruvate oxidation, pyruvate => acetyl-CoA (M00307)
